Tryptophan metabolism in Streptomyces davawensis JCM 4913
Subsystem of Path2Models BMID000000142216, a genome-scale metabolic model of Streptomyces davawensis JCM 4913. It holds 14 reactions and 29 genes.
The model assigns no subsystems; reactions are grouped by the KEGG pathway of their KEGG reaction, so a group may be only a fragment of its pathway. Arrows are two-way because the pipeline did not curate directions.

1. (S)-3-Hydroxybutanoyl-CoA hydro-lyase, EC 4.2.1.-, 4.2.1.116, 4.2.1.17, 4.2.1.55
   H2O + crotonoyl-CoA(4-) ⇌ (S)-3-hydroxybutanoyl-CoA(4-)  (intracellular)
   Genes: BN159_1500 or BN159_1689 or BN159_4951 or BN159_6438 or BN159_8180
   KEGG R03026

2. (S)-3-Hydroxybutanoyl-CoA:NAD+ oxidoreductase, EC 1.1.1.157, 1.1.1.211, 1.1.1.35
   H(+) + NADH(2-) + acetoacetyl-CoA(4-) ⇌ (S)-3-hydroxybutanoyl-CoA(4-) + NAD(+)  (intracellular)
   Genes: BN159_1689 or BN159_0719 or BN159_1950 or BN159_3030 or BN159_4411 or BN159_6992
   KEGG R01975

3. 2-oxoadipate dehydrogenase complex, EC 1.2.1.52, 1.2.4.2, 1.8.1.4, 2.3.1.61
   CoA + 2-oxoadipate(2-) + NAD(+) ⇌ NADH(2-) + CO(2) + glutaryl-CoA(5-)  (intracellular)
   Genes: BN159_3096
   KEGG R01933

4. Glutaryl-CoA:(acceptor) 2,3-oxidoreductase (decarboxylating), EC 1.3.8.6, 1.3.99.7
   CO(2) + crotonoyl-CoA(4-) + a reduced electron-transfer flavoprotein ⇌ Electron-transferring flavoprotein + glutaryl-CoA(5-)  (intracellular)
   Genes: BN159_6806
   KEGG R02488

5. 2-Amino-3-carboxymuconate semialdehyde carboxy-lyase, EC 4.1.1.45
   2 H(+) + cis,cis-2-amino-3-(3-oxoprop-1-enyl)but-2-enedioate ⇌ CO(2) + 2-aminomuconic 6-semialdehyde  (intracellular)
   Genes: BN159_0882
   KEGG R04323

6. L-tryptophan:oxygen 2-oxidoreductase (decarboxylating), EC 1.13.12.3
   dioxygen + L-tryptophan zwitterion ⇌ CO(2) + H2O + indole-3-acetamide  (intracellular)
   Genes: BN159_7134
   KEGG R00679

7. Indole-3-acetamide amidohydrolase, EC 3.5.1.4
   H2O + indole-3-acetamide ⇌ NH4(+) + indole-3-acetate  (intracellular)
   Genes: BN159_1325 or BN159_1462
   KEGG R03096

8. Acetyl-CoA:acetyl-CoA C-acetyltransferase, EC 2.3.1.16, 2.3.1.9
   CoA + acetoacetyl-CoA(4-) ⇌ 2 acetyl-CoA(4-)  (intracellular)
   Genes: BN159_1372 or BN159_1690 or BN159_3016 or BN159_5199 or BN159_6032 or BN159_6433 or BN159_8183
   KEGG R00238

9. R02670, EC 1.11.1.21, 1.11.1.6
   2 H(+) + 2 hydrogen peroxide + 2 superoxide + Cinnavalininate ⇌ 2 3-hydroxyanthranilate + 4 dioxygen  (intracellular)
   Genes: BN159_2105 or BN159_3176 or BN159_1568
   KEGG R02670

10. 3-Hydroxy-L-kynurenine hydrolase, EC 3.7.1.3
   H2O + 3-hydroxy-L-kynurenine zwitterion ⇌ H(+) + L-alanine zwitterion + 3-hydroxyanthranilate  (intracellular)
   Genes: BN159_4210
   KEGG R02668

11. Formylkynurenine hydrolase, EC 3.7.1.3
   H(+) + N-formylanthranilate + L-alanine zwitterion ⇌ N-formyl-L-kynurenine zwitterion + H2O  (intracellular)
   Genes: BN159_4210
   KEGG R03936

12. L-tryptophan:oxygen 2,3-oxidoreductase (decyclizing), EC 1.13.11.11, 1.13.11.52
   dioxygen + L-tryptophan zwitterion ⇌ N-formyl-L-kynurenine zwitterion  (intracellular)
   Genes: BN159_4211
   KEGG R00678

13. L-Kynurenine hydrolase, EC 3.7.1.3
   H2O + L-kynurenine zwitterion ⇌ H(+) + anthranilate + L-alanine zwitterion  (intracellular)
   Genes: BN159_4210
   KEGG R00987

14. substrate,reduced-flaboprotein:oxygen oxidoreductase (RH-hydroxylating or -epoxidizing), EC 1.14.14.1
   H2O + an oxidized flavoprotein + 6-hydroxymelatonin ⇌ melatonin + a reduced flavoprotein + dioxygen  (intracellular)
   Genes: BN159_1745
   KEGG R03629